One subsystem of AGORA2 Salmonella enterica subsp enterica serovar Stanley str 06 0538, a genome-scale metabolic model of Salmonella enterica subsp enterica serovar Stanley str 06 0538, version 2.01: 3 reactions and 1 gene.

1. 3-fluorocyclohexadiene-cis,cis-1,2-diol-1-carboxylate:NAD+oxidoreductase (decarboxylating)
   3-Fluorocyclohexadiene-cis,cis-1,2-diol-1-carboxylate + Nicotinamide adenine dinucleotide => 3-Fluorocatechol + Carbon dioxide + Nicotinamide adenine dinucleotide - reduced  (cytosol)
   Genes: WP_023204482.1

2. 4-fluorocyclohexadiene-cis,cis-1,2-diol-1-carboxylate:NAD+oxidoreductase (decarboxylating)
   4-Fluorocyclohexadiene-cis,cis-1,2-diol-1-carboxylate + Nicotinamide adenine dinucleotide <=> 4-Fluorocatechol + Carbon dioxide + Nicotinamide adenine dinucleotide - reduced  (cytosol)
   Genes: WP_023204482.1

3. 5-Fluorocyclohexadiene-cis,cis-1,2-diol-1-carboxylate:NAD+oxidoreductase (decarboxylating)
   5-Fluorocyclohexadiene-cis,cis-1,2-diol-1-carboxylate + Nicotinamide adenine dinucleotide <=> 4-Fluorocatechol + Carbon dioxide + Nicotinamide adenine dinucleotide - reduced  (cytosol)
   Genes: WP_023204482.1

Subsystem: Fluorobenzoate degradation